Cardiolipin Biosynthesis CL(16:1(9Z)/20:4(5Z,8Z,11Z,14Z)/18:2(9Z,11Z)/18:2(9Z,12Z)) (SMP0211043)

Organism: Homo sapiens
Category: Metabolite Pathway / Metabolic

Summary
Cardiolipin (CL) is an important component of the inner mitochondrial membrane where it constitutes about 20% of the total lipid composition. It is essential for the optimal function of numerous enzymes that are involved in mitochondrial energy metabolism (Wikipedia). Cardiolipin biosynthesis occurs mainly in the mitochondria, but there also exists an alternative synthesis route for CDP-diacylglycerol that takes place in the endoplasmic reticulum. This second route may supplement this pathway. All membrane-localized enzymes are coloured dark green in the image. First, dihydroxyacetone phosphate (or glycerone phosphate) from glycolysis is used by the cytosolic enzyme glycerol-3-phosphate dehydrogenase [NAD(+)] to synthesize sn-glycerol 3-phosphate. Second, the mitochondrial outer membrane enzyme glycerol-3-phosphate acyltransferase esterifies an acyl-group to the sn-1 position of sn-glycerol 3-phosphate to form 1-acyl-sn-glycerol 3-phosphate (lysophosphatidic acid or LPA). Third, the enzyme 1-acyl-sn-glycerol-3-phosphate acyltransferase converts LPA into phosphatidic acid (PA or 1,2-diacyl-sn-glycerol 3-phosphate) by esterifying an acyl-group to the sn-2 position of the glycerol backbone. PA is then transferred to the inner mitochondrial membrane to continue cardiolipin synthesis. Fourth, magnesium-dependent phosphatidate cytidylyltransferase catalyzes the conversion of PA into CDP-diacylglycerol. Fifth, CDP-diacylglycerol--glycerol-3-phosphate 3-phosphatidyltransferase synthesizes phosphatidylglycerophosphate (PGP). Sixth, phosphatidylglycerophosphatase and protein-tyrosine phosphatase dephosphorylates PGP to form phosphatidylglycerol (PG). Last, cardiolipin synthase catalyzes the synthesis of cardiolipin by transferring a phosphatidyl group from a second CDP-diacylglycerol to PG. It requires a divalent metal cation cofactor.

References
PMID 16678169, PMID 21173190, PMID 22409430, PMID 18238778, PMID 16460752, PMID 24549054, PMID 7772607, PMID 14702039, PMID 17974005